all_models_refined (auz107/DS_Lab): Arginine metabolism
Organism: Aspergillus niger
6 reactions.

reaction | equation | compartment | EC | gene rule | PMID
337: Argininosuccinate synthase | L-Aspartate + ATP + L-Citrulline <=> AMP + Argininosuccinate + Pyrophosphate | several | - | - | -
338: Argininosuccinate lyase | Argininosuccinate <=> L-Arginine + Fumarate | several | - | - | -
342: Arginase (argA) | L-Arginine + H2O => L-Ornithine + Urea | several | - | - | -
339: Ornithine transaminase | 2-Oxoglutarate + L-Ornithine => L-Glutamate + L-Glutamate 5-semialdehyde | several | - | - | -
340: S-adenosylmethionine decarboxylase | S-Adenosyl-L-methionine, S-Adenosyl-L-methionine; Acylcarnitine <=> CO2 + S-Adenosylmethioninamine | several | - | - | -
341: Amidase/acetamidase | 4-Guanidino-butanamide => 4-Guanidino-butanoate + NH3 | several | - | - | -